Purine and Pyrimidine Biosynthesis in an organism or community that the file does not name
Subsystem of W295_S160.asm1 (Gibbons-Lab/2023_cdiff_venturelli), a genome-scale metabolic model of an organism or community that the file does not name. It holds 23 reactions and 24 genes.
The model file names no subsystems; reactions are grouped by the subsystem or pathway that their identifiers have in BiGG, VMH, KEGG or MetaCyc, so a group may be only a fragment of its pathway.

reaction | equation | compartment | EC | gene rule | PMID
Adenylosuccinate synthase | L-Aspartate + GTP + IMP -> N6-(1,2-Dicarboxyethyl)-AMP + GDP + 2 H+ + Phosphate | cytosol | 6.3.4.4 | W295_S160_k141_145_11 | -
Adenylsuccinate lyase | N6-(1,2-Dicarboxyethyl)-AMP <-> AMP + Fumarate | cytosol | 4.3.2.2 | W295_S160_k141_98_173 | -
Adenylosuccinate lyase | (S)-2-[5-Amino-1-(5-phospho-D-ribosyl)imidazole-4-carboxamido]succinate <-> 5-Amino-1-(5-Phospho-D-ribosyl)imidazole-4-carboxamide + Fumarate | cytosol | 4.3.2.2 | W295_S160_k141_98_173 | -
Phosphoribosylaminoimidazolecarboxamide formyltransferase | 10-Formyltetrahydrofolate + 5-Amino-1-(5-Phospho-D-ribosyl)imidazole-4-carboxamide <-> 5-Formamido-1-(5-phospho-D-ribosyl)imidazole-4-carboxamide + 5,6,7,8-Tetrahydrofolate | cytosol | 2.1.2.3 | W295_S160_k141_8_653 | -
IMP cyclohydrolase | H2O + IMP <-> 5-Formamido-1-(5-phospho-D-ribosyl)imidazole-4-carboxamide | cytosol | 2.1.2.3, 3.5.4.10 | W295_S160_k141_26_8 | -
Phosphoribosylglycinamide formyltransferase | 10-Formyltetrahydrofolate + N1-(5-Phospho-D-ribosyl)glycinamide <-> N2-Formyl-N1-(5-phospho-D-ribosyl)glycinamide + H+ + 5,6,7,8-Tetrahydrofolate | cytosol | 2.1.2.2 | W295_S160_k141_26_7 | -
Phosphoribosylformylglycinamidine synthase | ATP + N2-Formyl-N1-(5-phospho-D-ribosyl)glycinamide + L-Glutamine + H2O -> ADP + 2-(Formamido)-N1-(5-phospho-D-ribosyl)acetamidine + L-Glutamate + 2 H+ + Phosphate | cytosol | 6.3.5.3 | W295_S160_k141_26_10 | -
Phosphoribosylaminoimidazole synthase | ATP + 2-(Formamido)-N1-(5-phospho-D-ribosyl)acetamidine -> ADP + 5-amino-1-(5-phospho-D-ribosyl)imidazole + H+ + Phosphate | cytosol | 6.3.3.1 | W295_S160_k141_26_6 | -
Phosphoribosylaminoimidazole carboxylase | 5-amino-1-(5-phospho-D-ribosyl)imidazole + ATP + Bicarbonate -> 5-phosphoribosyl-5-carboxyaminoimidazole + ADP + H+ + Phosphate | cytosol | 6.3.4.18 | W295_S160_k141_15_40 | -
Phosphoribosylaminoimidazole carboxylase (mutase rxn) | 5-amino-1-(5-phospho-D-ribosyl)imidazole-4-carboxylate <-> 5-phosphoribosyl-5-carboxyaminoimidazole | cytosol | 5.4.99.18 | W295_S160_k141_15_40 | -
Aspartate carbamoyltransferase | L-Aspartate + Carbamoyl phosphate -> N-Carbamoyl-L-aspartate + H+ + Phosphate | cytosol | 2.1.3.2 | W295_S160_k141_49_1 | -
Dihydroorotase | (S)-Dihydroorotate + H2O <-> N-Carbamoyl-L-aspartate + H+ | cytosol | 3.5.2.3 | W295_S160_k141_122_3 or W295_S160_k141_34_28 | -
Dihydoorotic acid dehydrogenase (quinone8) | (S)-Dihydroorotate + Ubiquinone-8 -> Orotate + Ubiquinol-8 | cytosol | - | (W295_S160_k141_103_5 and W295_S160_k141_15_30) or (W295_S160_k141_15_30 and W295_S160_k141_15_31) or (W295_S160_k141_15_30 and W295_S160_k141_89_326) | -
Orotate phosphoribosyltransferase | Orotidine 5'-phosphate + Diphosphate <-> Orotate + 5-Phospho-alpha-D-ribose 1-diphosphate | cytosol | 2.4.2.10 | W295_S160_k141_15_32 | -
Glutamine phosphoribosyldiphosphate amidotransferase | L-Glutamine + H2O + 5-Phospho-alpha-D-ribose 1-diphosphate -> L-Glutamate + Diphosphate + 5-Phospho-beta-D-ribosylamine | cytosol | 2.4.2.14 | W295_S160_k141_26_5 | -
Phosphoribosylglycinamide synthase | ATP + Glycine + 5-Phospho-beta-D-ribosylamine <-> ADP + N1-(5-Phospho-D-ribosyl)glycinamide + H+ + Phosphate | cytosol | 6.3.4.13 | W295_S160_k141_26_9 | -
GAR transformylase-T | ATP + Formate + N1-(5-Phospho-D-ribosyl)glycinamide -> ADP + N2-Formyl-N1-(5-phospho-D-ribosyl)glycinamide + H+ + Phosphate | cytosol | 2.1.2.- | W295_S160_k141_26_7 | -
IMP dehydrogenase | H2O + IMP + NAD+ -> H+ + NADH + Xanthosine 5'-phosphate | cytosol | 1.1.1.205 | W295_S160_k141_8_397 | -
GMP synthase | ATP + Ammonium + Xanthosine 5'-phosphate -> AMP + GMP + 2 H+ + Diphosphate | cytosol | 6.3.5.2 | W295_S160_k141_15_43 | -
GMP synthase | ATP + L-Glutamine + H2O + Xanthosine 5'-phosphate -> AMP + L-Glutamate + GMP + 2 H+ + Diphosphate | cytosol | 6.3.5.2 | W295_S160_k141_15_43 | -
Orotidine-5'-phosphate decarboxylase | H+ + Orotidine 5'-phosphate -> CO2 + UMP | cytosol | 4.1.1.23 | W295_S160_k141_122_55 | -
Phosphoribosylaminoimidazolesuccinocarboxamide synthase | 5-amino-1-(5-phospho-D-ribosyl)imidazole-4-carboxylate + L-Aspartate + ATP -> (S)-2-[5-Amino-1-(5-phospho-D-ribosyl)imidazole-4-carboxamido]succinate + ADP + H+ + Phosphate | cytosol | 6.3.2.6 | W295_S160_k141_125_106 or W295_S160_k141_26_4 | -
YUMP synthetase | Alpha-D-Ribose 5-phosphate + Uracil <-> H2O + Pseudouridine 5 phosphate | cytosol | - | W295_S160_k141_98_193 | -

Genes: W295_S160_k141_98_173, W295_S160_k141_145_11, W295_S160_k141_8_653, W295_S160_k141_15_40, W295_S160_k141_49_1, W295_S160_k141_103_5, W295_S160_k141_15_30, W295_S160_k141_15_31, W295_S160_k141_89_326, W295_S160_k141_122_3, W295_S160_k141_34_28, W295_S160_k141_26_7, W295_S160_k141_26_5, W295_S160_k141_15_43, W295_S160_k141_26_8, W295_S160_k141_8_397, W295_S160_k141_122_55, W295_S160_k141_15_32, W295_S160_k141_26_9, W295_S160_k141_26_6, W295_S160_k141_125_106, W295_S160_k141_26_4, W295_S160_k141_26_10, W295_S160_k141_98_193